Glycosaminoglycan degradation in Vibrio vulnificus (strain MO6-24/O)
Subsystem of Path2Models BMID000000141023, a genome-scale metabolic model of Vibrio vulnificus (strain MO6-24/O). It holds 2 reactions and 3 genes.
The model assigns no subsystems; reactions are grouped by the KEGG pathway of their KEGG reaction, so a group may be only a fragment of its pathway. Arrows are two-way because the pipeline did not curate directions.

1. R07809_c (MNXR17571_i), EC 3.2.1.52
   H2O + MNXM9280 <=> N-acetyl-D-galactosamine + MNXM9325  (intracellular)
   Genes: VVMO6_00563 or VVMO6_02282 or VVMO6_04050
   KEGG R07809

2. R07810_c (MNXR17572_i), EC 3.2.1.52
   H2O + MNXM7904 <=> N-acetyl-D-galactosamine + MNXM9325  (intracellular)
   Genes: VVMO6_00563 or VVMO6_02282 or VVMO6_04050
   KEGG R07810